One subsystem of Path2Models BMID000000140233, a genome-scale metabolic model of Thauera sp. (strain MZ1T): 5 reactions and 6 genes.
The model assigns no subsystems; reactions are grouped by the KEGG pathway of their KEGG reaction, so a group may be only a fragment of its pathway. Arrows are two-way because the pipeline did not curate directions.

- 2-oxoglutarate + L-phenylalanine <-> keto-phenylpyruvate + L-glutamate in the intracellular. L-Phenylalanine:2-oxoglutarate aminotransferase (EC 2.6.1.1, 2.6.1.24, 2.6.1.42, 2.6.1.5, 2.6.1.57, 2.6.1.58, 2.6.1.60, 2.6.1.7, 2.6.1.9), encoded by Tmz1t_2439 or Tmz1t_0905 or Tmz1t_3038 or MetaCyc_GHEJ_2373_MONOMER.
- pyruvate + L-phenylalanine <-> keto-phenylpyruvate + L-alanine zwitterion in the intracellular. L-phenylalanine:pyruvate aminotransferase (EC 2.6.1.58), encoded by Tmz1t_0905 or Tmz1t_2439 or Tmz1t_3038.
- H2O + L-lysinium(1+) + NAD(+) <-> H(+) + NADH(2-) + NH4(+) + allysine zwitterion in the intracellular. L-Lysine:NAD+ 6-oxidoreductase (deaminating) (EC 1.4.1.18), encoded by MetaCyc_GHEJ_3918_MONOMER.
- H(+) + H2O + L-1-piperideine-6-carboxylate <-> allysine zwitterion in the intracellular. (S)-2-Amino-6-oxohexanoate hydro-lyase (spontaneous) (EC 1.4.1.18), no gene assigned.
- H(+) + L-lysinium(1+) <-> CO(2) + cadaverine in the intracellular. L-lysine carboxy-lyase (cadaverine-forming) (EC 4.1.1.18), encoded by MetaCyc_GHEJ_1601_MONOMER.

Genes: Tmz1t_2439, Tmz1t_0905, Tmz1t_3038, MetaCyc_GHEJ_2373_MONOMER, MetaCyc_GHEJ_3918_MONOMER, MetaCyc_GHEJ_1601_MONOMER

Subsystem: Tropane, piperidine and pyridine alkaloid biosynthesis